One subsystem of Model Exported from COBRA Toolbox (hongzhonglu/yeast_GEM_multi_omics_analysis), a genome-scale metabolic model of Saccharomyces cerevisiae S288C: 11 reactions and 9 genes.

- D-ribulose 5-phosphate -> 2-hydroxy-3-oxobutyl phosphate + formate + H+ in the cytoplasm. 3,4-dihydroxy-2-butanone-4-phosphate synthase, encoded by RIB3.
- 2-hydroxy-3-oxobutyl phosphate + 5-amino-6-(D-ribitylamino)uracil -> 6,7-dimethyl-8-(1-D-ribityl)lumazine + H+ + 2 H2O + phosphate in the cytoplasm. riboflavin synthase, encoded by RIB4. model.S(601,738) curated (PR #222)
- 2 6,7-dimethyl-8-(1-D-ribityl)lumazine + H+ -> 5-amino-6-(D-ribitylamino)uracil + riboflavin in the cytoplasm. riboflavin synthase, encoded by RIB5. model.S(601,739) curated (PR #222)
- ATP + riboflavin -> ADP + FMN + H+ in the cytoplasm. riboflavin kinase, encoded by FMN1.
- ATP + FMN + H+ -> diphosphate + FAD in the cytoplasm. FMN adenylyltransferase, encoded by FAD1.
- FMN + H2O <-> phosphate + riboflavin in the cytoplasm. riboflavin-5-phosphate phosphohydrolase, encoded by DIA3. added after new annotation (PR #142)
- GTP + 3 H2O -> 2,5-diamino-4-hydroxy-6-(5-phosphoribosylamino)pyrimidine + diphosphate + formate + 2 H+ in the cytoplasm. GTP cyclohydrolase II, encoded by RIB1.
- 2,5-diamino-4-hydroxy-6-(5-phosphoribosylamino)pyrimidine + H+ + NADPH -> 2,5-diamino-6-(5-phosphono)ribitylamino-4(3H)-pyrimidinone + NADP(+) in the cytoplasm. 2,5-diamino-6-ribosylamino-4(3H)-pyrimidinone 5'-phosphate reductase (NADPH), encoded by RIB7.
- 2,5-diamino-6-(5-phosphono)ribitylamino-4(3H)-pyrimidinone + H+ + H2O -> 5-amino-6-(5-phosphoribitylamino)uracil + ammonium in the cytoplasm. 2,5-diamino-6-ribitylamino-4(3H)-pyrimidinone 5'-phosphate deaminase, encoded by RIB2. KEGG ID curated (PR #220)
- 5-amino-6-(5-phosphoribitylamino)uracil + H2O -> 5-amino-6-(D-ribitylamino)uracil + phosphate in the cytoplasm. pyrimidine phosphatase, no gene assigned.
- ATP + riboflavin -> ADP + FMN + H+ in the cytoplasm. riboflavin kinase, encoded by FMN1.

Subsystem: Riboflavin metabolism